Cardiolipin Biosynthesis CL(22:5(4Z,7Z,10Z,13Z,16Z)/20:4(5Z,8Z,11Z,14Z)/18:2(9Z,12Z)/20:4(5Z,8Z,11Z,14Z)) (SMP0250906)

Organism: Homo sapiens
Category: Metabolite Pathway / Metabolic

Reactions among these elements:
1. Dihydroxyacetone phosphate + NADH => Glycerol 3-phosphate + NAD; catalyst: Glycerol-3-phosphate dehydrogenase [NAD(+)], cytoplasmic (GPD1)
2. Osbondoyl-CoA + Glycerol 3-phosphate => Coenzyme A + LysoPA(22:5(4Z,7Z,10Z,13Z,16Z)/0:0); catalyst: Glycerol-3-phosphate acyltransferase (GPAM)
3. LysoPA(22:5(4Z,7Z,10Z,13Z,16Z)/0:0) + Arachidonyl-CoA => PA(22:5(4Z,7Z,10Z,13Z,16Z)/20:4(5Z,8Z,11Z,14Z)) + Coenzyme A; catalyst: 1-Acyl-sn-glycerol-3-phosphate acyltransferase epsilon (AGPAT5)
4. Cytidine triphosphate + PA(22:5(4Z,7Z,10Z,13Z,16Z)/20:4(5Z,8Z,11Z,14Z)) => Pyrophosphate + CDP-DG(22:5(4Z,7Z,10Z,13Z,16Z)/20:4(5Z,8Z,11Z,14Z)); catalyst: Phosphatidate cytidylyltransferase 2 (CDS2)
5. CDP-DG(22:5(4Z,7Z,10Z,13Z,16Z)/20:4(5Z,8Z,11Z,14Z)) + Glycerol 3-phosphate => PGP(22:5(4Z,7Z,10Z,13Z,16Z)/20:4(5Z,8Z,11Z,14Z)) + Cytidine monophosphate; catalyst: CDP-diacylglycerol--glycerol-3-phosphate 3-phosphatidyltransferase, mitochondrial (PGS1)

Proteins:
Glycerol-3-phosphate dehydrogenase [NAD(+)], cytoplasmic (GPD1, P21695); 1-Acyl-sn-glycerol-3-phosphate acyltransferase epsilon (AGPAT5, Q9NUQ2); Phosphatidate cytidylyltransferase 2 (CDS2, O95674); CDP-diacylglycerol--glycerol-3-phosphate 3-phosphatidyltransferase, mitochondrial (PGS1, Q32NB8); Phosphatidylglycerophosphatase and protein-tyrosine phosphatase 1 (PTPMT1, Q8WUK0); Cardiolipin synthase (CRLS1, Q9UJA2); Glycerol-3-phosphate acyltransferase

Genes in the diagram:
GPAM

Metabolites:
Arachidonyl-CoA; CDP-DG(18:2(9Z,12Z)/20:4(5Z,8Z,11Z,14Z)); CDP-DG(22:5(4Z,7Z,10Z,13Z,16Z)/20:4(5Z,8Z,11Z,14Z)); Coenzyme A; Cytidine monophosphate; Cytidine triphosphate; Dihydroxyacetone phosphate; Glycerol 3-phosphate; Hydrogen Ion; LysoPA(22:5(4Z,7Z,10Z,13Z,16Z)/0:0); NAD; NADH; Osbondoyl-CoA; PA(22:5(4Z,7Z,10Z,13Z,16Z)/20:4(5Z,8Z,11Z,14Z)); PG(16:0/16:0); PGP(22:5(4Z,7Z,10Z,13Z,16Z)/20:4(5Z,8Z,11Z,14Z)); Phosphate; Pyrophosphate; Water

Summary:
Cardiolipin (CL) is an important component of the inner mitochondrial membrane where it constitutes about 20% of the total lipid composition. It is essential for the optimal function of numerous enzymes that are involved in mitochondrial energy metabolism (Wikipedia). Cardiolipin biosynthesis occurs mainly in the mitochondria, but there also exists an alternative synthesis route for CDP-diacylglycerol that takes place in the endoplasmic reticulum. This second route may supplement this pathway. All membrane-localized enzymes are coloured dark green in the image. First, dihydroxyacetone phosphate (or glycerone phosphate) from glycolysis is used by the cytosolic enzyme glycerol-3-phosphate dehydrogenase [NAD(+)] to synthesize sn-glycerol 3-phosphate. Second, the mitochondrial outer membrane enzyme glycerol-3-phosphate acyltransferase esterifies an acyl-group to the sn-1 position of sn-glycerol 3-phosphate to form 1-acyl-sn-glycerol 3-phosphate (lysophosphatidic acid or LPA). Third, the enzyme 1-acyl-sn-glycerol-3-phosphate acyltransferase converts LPA into phosphatidic acid (PA or 1,2-diacyl-sn-glycerol 3-phosphate) by esterifying an acyl-group to the sn-2 position of the glycerol backbone. PA is then transferred to the inner mitochondrial membrane to continue cardiolipin synthesis. Fourth, magnesium-dependent phosphatidate cytidylyltransferase catalyzes the conversion of PA into CDP-diacylglycerol. Fifth, CDP-diacylglycerol--glycerol-3-phosphate 3-phosphatidyltransferase synthesizes phosphatidylglycerophosphate (PGP). Sixth, phosphatidylglycerophosphatase and protein-tyrosine phosphatase dephosphorylates PGP to form phosphatidylglycerol (PG). Last, cardiolipin synthase catalyzes the synthesis of cardiolipin by transferring a phosphatidyl group from a second CDP-diacylglycerol to PG. It requires a divalent metal cation cofactor.

References:
PMID 16678169, PMID 21173190, PMID 22409430, PMID 18238778, PMID 16460752, PMID 24549054, PMID 7772607, PMID 14702039, PMID 17974005